AGORA2 Staphylococcus aureus subsp aureus HO 5096 0412: Glycolysis/gluconeogenesis
Organism: Staphylococcus aureus subsp aureus HO 5096 0412
32 reactions and 32 genes.

reaction | equation | compartment | EC | gene rule | PMID
6PHBG: 6-phospho-beta-glucosidase | Water + Salicin 6-phosphate → 2-(Hydroxymethyl)phenol + D-Glucose 6-phosphate | cytosol | 3.2.1.86 | SAEMRSA15_RS01205 | -
G6PI: alpha-D-Glucose 6-phosphate ketol-isomerase | D-Glucose 6-phosphate ⇌ beta-D-glucose 6-phosphate | cytosol | 5.3.1.9 | SAEMRSA15_RS04295 | -
G6PI3: beta-D-Glucose 6-phosphate ketol-isomerase | beta-D-glucose 6-phosphate ⇌ D-Fructose 6-phosphate | cytosol | 5.3.1.9 | SAEMRSA15_RS04295 | -
PFK: Phosphofructokinase | ATP + D-Fructose 6-phosphate → ADP + D-Fructose 1,6-bisphosphate + proton | cytosol | 2.7.1.11 | 1074252.3.1634_22.peg | -
FBA: Fructose-Bisphosphate Aldolase | D-Fructose 1,6-bisphosphate ⇌ Dihydroxyacetone phosphate + Glyceraldehyde 3-phosphate | cytosol | 4.1.2.13 | 1074252.3.2061_5.peg or 1074252.3.2547_4.peg | -
TPI: Triose-Phosphate Isomerase | Dihydroxyacetone phosphate ⇌ Glyceraldehyde 3-phosphate | cytosol | 5.3.1.1 | 1074252.3.708_45.peg | -
GAPD: Glyceraldehyde-3-Phosphate Dehydrogenase | Glyceraldehyde 3-phosphate + Nicotinamide adenine dinucleotide + hydrogenphosphate ⇌ 3-Phospho-D-glyceroyl phosphate + proton + Nicotinamide adenine dinucleotide - reduced | cytosol | 1.2.1.12, 1.2.1.59 | - | -
ACYP: Acylphosphatase | 3-Phospho-D-glyceroyl phosphate + Water → 3-Phospho-D-glycerate + proton + hydrogenphosphate | cytosol | 3.6.1.7 | SAEMRSA15_RS06825 | -
PGK: Phosphoglycerate Kinase | 3-Phospho-D-glycerate + ATP ⇌ 3-Phospho-D-glyceroyl phosphate + ADP | cytosol | 2.7.2.3 | 1074252.3.707_30.peg | -
PGM: Phosphoglycerate Mutase | D-Glycerate 2-phosphate ⇌ 3-Phospho-D-glycerate | cytosol | 5.4.2.1, 5.4.2.11, 5.4.2.12 | 1074252.3.2345_33.peg or 1074252.3.709_34.peg | -
FBP: Fructose-Bisphosphatase | D-Fructose 1,6-bisphosphate + Water → D-Fructose 6-phosphate + hydrogenphosphate | cytosol | 3.1.3.11 | 1074252.3.2448_9.peg | -
PGI: Glucose-6-Phosphate Isomerase | D-Glucose 6-phosphate ⇌ D-Fructose 6-phosphate | cytosol | 5.3.1.9 | 1074252.3.803_27.peg | -
PGMT: Phosphoglucomutase | D-Glucose 1-phosphate ⇌ D-Glucose 6-phosphate | cytosol | 5.4.2.2, 5.4.2.5, 5.4.2.8 | - | -
6PHBG2: Salicin 6 phosphate glucohydrolase | Water + Salicin 6-phosphate → 2-(Hydroxymethyl)phenol + beta-D-glucose 6-phosphate | cytosol | 3.2.1.86 | SAEMRSA15_RS01205 | -
AB6PGH: Arbutin 6-phosphate glucohydrolase | Arbutin 6-phosphate + Water → D-Glucose 6-phosphate + Hydroquinone | cytosol | 3.2.1.86 | SAEMRSA15_RS01205 | -
AB6PGH2: Arbutin 6-phosphate glucohydrolase | Arbutin 6-phosphate + Water → beta-D-glucose 6-phosphate + Hydroquinone | cytosol | 3.2.1.86 | SAEMRSA15_RS01205 | -
ALCD2x: alcohol dehydrogenase (ethanol) | Ethanol + Nicotinamide adenine dinucleotide ⇌ Acetaldehyde + proton + Nicotinamide adenine dinucleotide - reduced | cytosol | 1.1.1.1, 1.1.1.71 | SAEMRSA15_RS00605 or SAEMRSA15_RS02910 or SAEMRSA15_RS14270 | -
ALDD2x: Aldehyde Dehydrogenase (Acetaldehyde, NAD) | Acetaldehyde + Water + Nicotinamide adenine dinucleotide → Acetate + 2 proton + Nicotinamide adenine dinucleotide - reduced | cytosol | 1.2.1.3, 1.2.1.5 | SAEMRSA15_RS11180 or SAEMRSA15_RS10105 | -
ACS: Acetyl Coenzyme A Synthetase | Acetate + ATP + Coenzyme A → Acetyl-CoA + AMP + Diphosphate | cytosol | 6.2.1.1 | SAEMRSA15_RS08885 | -
PDHbr: pyruvate dehydrogenase (dihydrolipoamide) reversible | S-Acetyldihydrolipoamide + Coenzyme A ⇌ Acetyl-CoA + dihydrolipoamide | cytosol | 2.3.1.12 | SAEMRSA15_RS05000 | -
PDHc: pyruvate dehydrogenase (dihydrolipoamide dehydrogenase) | dihydrolipoamide + Nicotinamide adenine dinucleotide → proton + lipoamide + Nicotinamide adenine dinucleotide - reduced | cytosol | 1.8.1.4 | SAEMRSA15_RS07805 or SAEMRSA15_RS05005 or SAEMRSA15_RS02850 | -
THMPPC: Thiamin diphosphate carboxylase | Acetaldehyde + Thiamine diphosphate ⇌ Hydroxy ethyl Thiamin diphosphate | cytosol | - | SAEMRSA15_RS00805 | -
ALDD8x: aldehyde dehydrogenase D glyceraldehyde NAD | D-Glyceraldehyde + Water + Nicotinamide adenine dinucleotide → D-glycerate + 2 proton + Nicotinamide adenine dinucleotide - reduced | cytosol | - | SAEMRSA15_RS11180 or SAEMRSA15_RS10105 | -
BGLA1: 6-phospho-beta-glucosidase | 6-Phospho-beta-D-glucosyl-(1,4)-D-glucose + Water → D-Glucose 6-phosphate + D-glucose | cytosol | 3.2.1.86 | SAEMRSA15_RS01205 | -
GALM1r: aldose 1-epimerase (glucose), reversible | beta D-glucose ⇌ D-glucose | cytosol | 5.1.3.3 | SAEMRSA15_RS12310 | -
HEX1: Hexokinase (D-Glucose:ATP) | ATP + D-glucose → ADP + D-Glucose 6-phosphate + proton | cytosol | 2.7.1.1, 2.7.1.2 | SAEMRSA15_RS07950 | -
ENO: Enolase | D-Glycerate 2-phosphate ⇌ Water + Phosphoenolpyruvate | cytosol | 4.2.1.11 | 1074252.3.710_3.peg | -
PYK: Pyruvate Kinase | ADP + proton + Phosphoenolpyruvate → ATP + Pyruvate | cytosol | 2.7.1.40 | 1074252.3.1633_36.peg | -
LDH_L: L-Lactate Dehydrogenase | L-lactate + Nicotinamide adenine dinucleotide ⇌ proton + Nicotinamide adenine dinucleotide - reduced + Pyruvate | cytosol | 1.1.1.27 | SAEMRSA15_RS01065 or SAEMRSA15_RS13785 | -
FRUK: fructose-1-phosphate kinase | ATP + D-Fructose 1-phosphate → ADP + D-Fructose 1,6-bisphosphate + proton | cytosol | 2.7.1.56 | SAEMRSA15_RS03395 and SAEMRSA15_RS11575 | -
HEXb: ATPD-glucose 6-phosphotransferase | ATP + beta D-glucose → ADP + beta-D-glucose 6-phosphate + proton | cytosol | 2.7.1.1 | SAEMRSA15_RS07950 | -
PFK_2: Phosphofructokinase | ATP + D-Tagatose 6-phosphate → ADP + proton + D-Tagatose 1,6-biphosphate | cytosol | 2.7.1.11 | (SAEMRSA15_RS03395 and SAEMRSA15_RS11575) or SAEMRSA15_RS08690 | -

Genes: SAEMRSA15_RS01205, SAEMRSA15_RS08885, SAEMRSA15_RS06825, SAEMRSA15_RS00605, SAEMRSA15_RS02910, SAEMRSA15_RS14270, SAEMRSA15_RS11180, SAEMRSA15_RS10105, 1074252.3.710_3.peg, 1074252.3.2061_5.peg, 1074252.3.2547_4.peg, 1074252.3.2448_9.peg, SAEMRSA15_RS03395, SAEMRSA15_RS11575, SAEMRSA15_RS04295, SAEMRSA15_RS12310, SAEMRSA15_RS07950, SAEMRSA15_RS01065, SAEMRSA15_RS13785, SAEMRSA15_RS05000, SAEMRSA15_RS07805, SAEMRSA15_RS05005, SAEMRSA15_RS02850, 1074252.3.1634_22.peg, SAEMRSA15_RS08690, 1074252.3.803_27.peg, 1074252.3.707_30.peg, 1074252.3.2345_33.peg, 1074252.3.709_34.peg, 1074252.3.1633_36.peg, SAEMRSA15_RS00805, 1074252.3.708_45.peg